NAD metabolism in Enterococcus faecalis D6
Subsystem of AGORA2 Enterococcus faecalis D6, a genome-scale metabolic model of Enterococcus faecalis D6, version 2.01. It holds 14 reactions and 18 genes.

1. NAD Kinase, EC 2.7.1.23
   ATP + NAD+ → ADP + H+ + NADP+  (cytosol)
   Genes: EFLG_RS14835

2. NAD kinase (dTTP), EC 2.7.1.23
   dTTP + NAD+ → dTDP + H+ + NADP+  (cytosol)
   Genes: EFLG_RS14835

3. nicotinamide-nucleotide adenylyltransferase, EC 2.7.7.1, 2.7.7.18
   ATP + H+ + NMN → NAD+ + Diphosphate  (cytosol)
   Genes: EFLG_RS15495

4. NMN phosphatase, EC 3.1.3.2
   ADP + H+ + NMN → ATP + N-Ribosylnicotinamide  (cytosol)
   Genes: EFLG_RS09785

5. Purine-Nucleoside Phosphorylase, EC 2.4.2.-, 2.4.2.1
   phosphate + N-Ribosylnicotinamide ⇌ H+ + Nicotinamide + alpha-D-Ribose 1-phosphate  (cytosol)
   Genes: (EFLG_RS16410 or EFLG_RS16405) or EFLG_RS16405 or (WP_002356181.1 or WP_002356180.1)

6. nicotinamidase, EC 3.5.1.19
   H2O + Nicotinamide → Nicotinate + Ammonium  (cytosol)
   Genes: EFLG_RS18065

7. NAPRTase, EC 2.4.2.11
   H+ + Nicotinate + 5-Phospho-alpha-D-ribose 1-diphosphate → Nicotinate D-ribonucleotide + Diphosphate  (cytosol)
   Genes: EFLG_RS14640 or WP_002356538.1

8. Nicotinate-Nucleotide Adenylyltransferase, EC 2.7.7.1, 2.7.7.18
   ATP + H+ + Nicotinate D-ribonucleotide → Deamino-NAD+ + Diphosphate  (cytosol)
   Genes: 565650.5.1772.peg

9. NAD synthase (nh3), EC 6.3.1.5, 6.3.5.1
   ATP + Deamino-NAD+ + Ammonium → AMP + H+ + NAD+ + Diphosphate  (cytosol)
   Genes: 565650.5.1602.peg

10. NAD Synthase (Glutamine-Hydrolysing), EC 6.3.5.1
   ATP + Deamino-NAD+ + L-glutamine + H2O → AMP + L-glutamate + H+ + NAD+ + Diphosphate  (cytosol)
   Genes: WP_002357271.1

11. Nicotinate-nucleotide dimethylbenzimidazole phosphoribosyltransferase, EC 2.4.2.21
   5,6-Dimethylbenzimidazole + Nicotinate D-ribonucleotide → N1-(5-Phospho-alpha-D-ribosyl)-5,6-dimethylbenzimidazole + H+ + Nicotinate  (cytosol)

12. nucleotide phosphatase, EC 2.4.2.1
   H+ + Nicotinate + alpha-D-Ribose 1-phosphate ⇌ Nicotinate D-ribonucleoside + phosphate  (cytosol)
   Genes: (EFLG_RS16410 or EFLG_RS16405) or (WP_002356181.1 or WP_002356180.1)

13. Nicotinate D-Ribonucleotide Phosphohydrolase, EC 3.1.3.-, 3.1.3.5
   H2O + Nicotinate D-ribonucleotide → Nicotinate D-ribonucleoside + phosphate  (cytosol)
   Genes: WP_025187355.1 or EFLG_RS16085 or WP_002392521.1

14. NADH peroxidase
   Hydrogen peroxide + H+ + NADH → 2 H2O + NAD+  (cytosol)
   Genes: (WP_002378213.1 or EFLG_RS12315) or (EFLG_RS12315 or WP_002378213.1)

Genes: EFLG_RS14835, 565650.5.1602.peg, WP_002357271.1, EFLG_RS14640, WP_002356538.1, EFLG_RS15495, EFLG_RS09785, EFLG_RS18065, 565650.5.1772.peg, EFLG_RS16410, EFLG_RS16405, WP_002356181.1, WP_002356180.1, WP_002378213.1, EFLG_RS12315, WP_025187355.1, EFLG_RS16085, WP_002392521.1